Urea cycle in Staphylococcus aureus O46
Subsystem of AGORA2 Staphylococcus aureus O46, a genome-scale metabolic model of Staphylococcus aureus O46, version 2.01. It holds 6 reactions and 7 genes.

- Acetyl-CoA + L-glutamate -> N-acetyl-L-glutamate(2-) + Coenzyme A + proton in the cytosol. N-acetylglutamate synthase (EC 2.3.1.1), encoded by 948563.3.444_19_1.peg or 948563.3.444_19_1.peg. MetaNetX MNXR30582.
- N(2)-acetyl-L-ornithine + Water <-> Acetate + Ornithine in the cytosol. Acetylornithine deacetylase, reversible (EC 3.5.1.14, 3.5.1.16), encoded by 948563.3.232_16.peg or 948563.3.442_15.peg. MetaNetX MNXR30607.
- Carbamoyl phosphate + Ornithine <-> L-citrulline + proton + hydrogenphosphate in the cytosol. ornithine carbamoyltransferase (EC 2.1.3.3), encoded by 948563.3.1660_21.peg or 948563.3.792_21.peg. MetaNetX MNXR51003.
- 2-acetamido-5-oxopentanoate + Nicotinamide adenine dinucleotide phosphate + hydrogenphosphate <-> N-acetyl-L-gamma-glutamyl phosphate(3-) + proton + Nicotinamide adenine dinucleotide phosphate - reduced in the cytosol. N-acetyl-g-glutamyl-phosphate reductase (EC 1.2.1.38), encoded by 948563.3.445_5.peg. MetaNetX MNXR571.
- L-arginine + Water -> Ornithine + Urea in the cytosol. Arginase (EC 3.5.3.1), encoded by SAO46_RS11335. Rhea 20572; KEGG R00551; MetaNetX MNXR95945.
- S-Adenosylmethioninamine + Putrescine -> 5-Methylthioadenosine + proton + Spermidine in the cytosol. Spermidine Synthase (EC 2.5.1.16), no gene assigned. KEGG R01920; MetaNetX MNXR95860.

Genes: 948563.3.444_19_1.peg, 948563.3.232_16.peg, 948563.3.442_15.peg, 948563.3.445_5.peg, SAO46_RS11335, 948563.3.1660_21.peg, 948563.3.792_21.peg